Path2Models BMID000000140409: Inositol phosphate metabolism
Organism: Shewanella oneidensis (strain MR-1)
8 reactions and 7 genes.
The model assigns no subsystems; reactions are grouped by the KEGG pathway of their KEGG reaction, so a group may be only a fragment of its pathway. Arrows are two-way because the pipeline did not curate directions.

- glycerone phosphate <-> D-glyceraldehyde 3-phosphate in the intracellular. D-glyceraldehyde-3-phosphate aldose-ketose-isomerase (EC 5.3.1.1), encoded by SO_1200 or MetaCyc_GK2N_5739_MONOMER. KEGG R01015.
- H2O + 1D-myo-inositol 3-phosphate(2-) <-> myo-inositol + phosphate in the intracellular. 1D-myo-Inositol 3-phosphate phosphohydrolase (EC 3.1.3.25), encoded by SO_2260. KEGG R01187.
- H2O + 1D-myo-inositol 4-phosphate(2-) <-> myo-inositol + phosphate in the intracellular. 1D-myo-Inositol 4-phosphate phosphohydrolase (EC 3.1.3.25), encoded by SO_2260. KEGG R01186.
- H2O + 1D-myo-inositol 1-phosphate(2-) <-> myo-inositol + phosphate in the intracellular. 1D-myo-Inositol 1-phosphate phosphohydrolase (EC 3.1.3.25), encoded by SO_2260. KEGG R01185.
- H2O + 1D-myo-inositol hexakisphosphate <-> 1D-myo-inositol 1,2,4,5,6-pentakisphosphate(10-) + phosphate in the intracellular. myo-Inositol-hexakisphosphate 3-phosphohydrolase (EC 3.1.3.62, 3.1.3.8), encoded by SO_2524 or MetaCyc_GK2N_6943_MONOMER. KEGG R03371.
- H2O + 1D-myo-inositol hexakisphosphate <-> 1D-myo-inositol 1,2,3,5,6-pentakisphosphate(10-) + phosphate in the intracellular. myo-inositol-hexakisphosphate 4-phosphohydrolase (EC 3.1.3.26, 3.1.3.62), encoded by MetaCyc_GK2N_6943_MONOMER. KEGG R03372.
- CoA + 3-oxopropanoate + NAD(+) <-> NADH(2-) + CO(2) + acetyl-CoA(4-) in the intracellular. 3-Oxopropanoate:NAD+ oxidoreductase (decarboxylating, CoA-acetylating) (EC 1.2.1.-, 1.2.1.18, 1.2.1.27), encoded by SO_1678 or MetaCyc_GK2N_6170_MONOMER. KEGG R00705.
- CO(2) + acetyl-CoA(4-) + NADPH <-> CoA + 3-oxopropanoate + NADP(+) in the intracellular. 3-Oxopropanoate:NADP+ oxidoreductase (decarboxylating, CoA-acetylating) (EC 1.2.1.-, 1.2.1.18), encoded by SO_1678. KEGG R00706.